Lactobacillus casei LC2W (Tjmoutinho/Lactobacillus): Starch and sucrose metabolism
Organism: Lacticaseibacillus casei LC2W
11 reactions and 14 genes.
The model file names no subsystems; reactions are grouped by the subsystem or pathway that their identifiers have in BiGG, VMH, KEGG or MetaCyc, so a group may be only a fragment of its pathway.

- ATP + Glucose-1-phosphate <=> PPi + ADPglucose in the cytosol. ATP:alpha-D-glucose-1-phosphate adenylyltransferase (EC 2.7.7.27), encoded by 999378_._3_._peg_._2121 and 999378_._3_._peg_._2122.
- Phosphate + TRHL <=> D-Glucose + beta-D-Glucose 1-phosphate in the cytosol. alpha,alpha-Trehalose:orthophosphate beta-D-glucosyltransferase (EC 2.4.1.64), encoded by 999378_._3_._peg_._1106.
- Phosphate + Maltose <=> D-Glucose + beta-D-Glucose 1-phosphate in the cytosol. Maltose:phosphate 1-beta-D-glucosyltransferase (EC 2.4.1.8), encoded by 999378_._3_._peg_._1106.
- H2O + Trehalose 6-phosphate <=> D-Glucose + D-glucose-6-phosphate in the cytosol. alpha,alpha-Trehalose-6-phosphate phosphoglucohydrolase (EC 3.2.1.122, 3.2.1.93), encoded by 999378_._3_._peg_._474 or 999378_._3_._peg_._680.
- H2O + Amylotriose <=> D-Glucose + Maltose in the cytosol. Maltodextrin glucosidase (maltotriose) (EC 2.4.1.8, 3.2.1.20), encoded by 999378_._3_._peg_._1104 or 999378_._3_._peg_._2768.
- H2O + Maltose => 2 D-Glucose in the cytosol. maltose glucohydrolase (EC 3.2.1.20), encoded by (999378_._3_._peg_._1104 or 999378_._3_._peg_._2768) or 999378_._3_._peg_._472 or 999378_._3_._peg_._2757.
- beta-D-Glucose 1-phosphate <=> beta-D-Glucose 6-phosphate in the cytosol. beta-D-Glucose 1-phosphate 1,6-phosphomutase (EC 5.4.2.6), encoded by 999378_._3_._peg_._1107 or 999378_._3_._peg_._1107.
- H2O + CELB => 2 beta-D-Glucose in the cytosol. cellobiose glucohydrolase (EC 3.2.1.21), encoded by 999378_._3_._peg_._509 or 999378_._3_._peg_._760.
- H+ + Glucose-1-phosphate + 1,3-Bisphospho-D-glycerate <=> 3-Phosphoglycerate + alpha-D-glucose-1,6-biphosphate in the cytosol. 3-phospho-D-glyceroyl-phosphate:alpha-D-glucose-1-phosphate 6-phosphotransferase (EC 2.7.1.106), encoded by 999378_._3_._peg_._1499.
- H2O + maltose-6-phosphate => D-Glucose + D-glucose-6-phosphate in the cytosol. Maltose-6'-phosphate 6-phosphoglucohydrolase (EC 3.2.1.122), encoded by 999378_._3_._peg_._2797.
- H2O + CELB => 2 D-Glucose in the cytosol. cellobiose glucohydrolase (EC 3.2.1.21, 3.2.1.74), encoded by 999378_._3_._peg_._509 or 999378_._3_._peg_._760.